Pathway: Fatty acid metabolism - Anoxybacillus sp. B2M1
KEGG pathway anm01212
Organism: Anoxybacillus sp. B2M1 (Prokaryotes > Bacteria > Bacilli > Anoxybacillus)
Genes are placed on KEGG's reference pathway by orthology. The organism may not use every step.
Class: Pathway map

Fatty acid biosynthesis, elongation (module M00083, complete in this genome)
1) Acetyl-[acyl-carrier protein] + Malonyl-[acyl-carrier protein] => Acetoacetyl-[acp]. Acetyl-[acyl-carrier protein] + Malonyl-[acyl-carrier protein] <=> Acetoacetyl-[acp] + CO2 + Acyl-carrier protein (R04355, EC 2.3.1.179). Catalysed by 3-oxoacyl-[acyl-carrier-protein] synthase II: fabF (GFC28_1809).
2) Acetoacetyl-[acp] => (3R)-3-Hydroxybutanoyl-[acyl-carrier protein]. (3R)-3-Hydroxybutanoyl-[acyl-carrier protein] + NADP+ <=> Acetoacetyl-[acp] + NADPH + H+ (R04533, EC 1.1.1.100). Catalysed by 3-oxoacyl-[acyl-carrier protein] reductase: GFC28_1166, fabG (GFC28_1267), GFC28_1428, GFC28_3397.
3) (3R)-3-Hydroxybutanoyl-[acyl-carrier protein] => But-2-enoyl-[acyl-carrier protein]. (3R)-3-Hydroxybutanoyl-[acyl-carrier protein] <=> But-2-enoyl-[acyl-carrier protein] + H2O (R04428, EC 4.2.1.59). Catalysed by 3-hydroxyacyl-[acyl-carrier-protein] dehydratase: fabZ (GFC28_2849).
4) But-2-enoyl-[acyl-carrier protein] => Butyryl-[acp]. Butyryl-[acp] + NAD+ <=> But-2-enoyl-[acyl-carrier protein] + NADH + H+ (R04429, EC 1.3.1.9). Catalysed by enoyl-[acyl-carrier protein] reductase I: fabI (GFC28_1781). Alternatively: Butyryl-[acp] + NADP+ <=> But-2-enoyl-[acyl-carrier protein] + NADPH + H+ (R04430, EC 1.3.1.10, 1.3.1.104). Catalysed by enoyl-[acyl-carrier protein] reductase I: fabI; enoyl-[acyl-carrier protein] reductase III: fabL (GFC28_2058).
5) Butyryl-[acp] + Malonyl-[acyl-carrier protein] => 3-Oxohexanoyl-[acp]. Butyryl-[acp] + Malonyl-[acyl-carrier protein] <=> 3-Oxohexanoyl-[acp] + CO2 + Acyl-carrier protein (R04952, EC 2.3.1.179). Catalysed by 3-oxoacyl-[acyl-carrier-protein] synthase II: fabF.
6) 3-Oxohexanoyl-[acp] => (3R)-3-Hydroxyhexanoyl-[acyl-carrier protein]. (3R)-3-Hydroxyhexanoyl-[acyl-carrier protein] + NADP+ <=> 3-Oxohexanoyl-[acp] + NADPH + H+ (R04953, EC 1.1.1.100). Catalysed by 3-oxoacyl-[acyl-carrier protein] reductase: GFC28_1166, fabG, GFC28_1428, GFC28_3397.
7) (3R)-3-Hydroxyhexanoyl-[acyl-carrier protein] => trans-Hex-2-enoyl-[acp]. (3R)-3-Hydroxyhexanoyl-[acyl-carrier protein] <=> trans-Hex-2-enoyl-[acp] + H2O (R04954, EC 4.2.1.59). Catalysed by 3-hydroxyacyl-[acyl-carrier-protein] dehydratase: fabZ.
8) trans-Hex-2-enoyl-[acp] => Hexanoyl-[acp]. Hexanoyl-[acp] + NAD+ <=> trans-Hex-2-enoyl-[acp] + NADH + H+ (R04955, EC 1.3.1.9). Catalysed by enoyl-[acyl-carrier protein] reductase I: fabI. Alternatively: Hexanoyl-[acp] + NADP+ <=> trans-Hex-2-enoyl-[acp] + NADPH + H+ (R04956, EC 1.3.1.10, 1.3.1.104). Catalysed by enoyl-[acyl-carrier protein] reductase I: fabI; enoyl-[acyl-carrier protein] reductase III: fabL.
9) Hexanoyl-[acp] + Malonyl-[acyl-carrier protein] => 3-Oxooctanoyl-[acp]. Hexanoyl-[acp] + Malonyl-[acyl-carrier protein] <=> 3-Oxooctanoyl-[acp] + CO2 + Acyl-carrier protein (R04957, EC 2.3.1.179). Catalysed by 3-oxoacyl-[acyl-carrier-protein] synthase II: fabF.
10) 3-Oxooctanoyl-[acp] => (3R)-3-Hydroxyoctanoyl-[acyl-carrier protein]. (3R)-3-Hydroxyoctanoyl-[acyl-carrier protein] + NADP+ <=> 3-Oxooctanoyl-[acp] + NADPH + H+ (R04536, EC 1.1.1.100). Catalysed by 3-oxoacyl-[acyl-carrier protein] reductase: GFC28_1166, fabG, GFC28_1428, GFC28_3397.
11) (3R)-3-Hydroxyoctanoyl-[acyl-carrier protein] => trans-Oct-2-enoyl-[acp]. (3R)-3-Hydroxyoctanoyl-[acyl-carrier protein] <=> trans-Oct-2-enoyl-[acp] + H2O (R04537, EC 4.2.1.59). Catalysed by 3-hydroxyacyl-[acyl-carrier-protein] dehydratase: fabZ.
12) trans-Oct-2-enoyl-[acp] => Octanoyl-[acp]. Octanoyl-[acp] + NAD+ <=> trans-Oct-2-enoyl-[acp] + NADH + H+ (R04958, EC 1.3.1.9). Catalysed by enoyl-[acyl-carrier protein] reductase I: fabI. Alternatively: Octanoyl-[acp] + NADP+ <=> trans-Oct-2-enoyl-[acp] + NADPH + H+ (R04959, EC 1.3.1.10, 1.3.1.104). Catalysed by enoyl-[acyl-carrier protein] reductase I: fabI; enoyl-[acyl-carrier protein] reductase III: fabL.
13) Octanoyl-[acp] + Malonyl-[acyl-carrier protein] => 3-Oxodecanoyl-[acp]. Octanoyl-[acp] + Malonyl-[acyl-carrier protein] <=> 3-Oxodecanoyl-[acp] + CO2 + Acyl-carrier protein (R04960, EC 2.3.1.179). Catalysed by 3-oxoacyl-[acyl-carrier-protein] synthase II: fabF.
14) 3-Oxodecanoyl-[acp] => (3R)-3-Hydroxydecanoyl-[acyl-carrier protein]. (3R)-3-Hydroxydecanoyl-[acyl-carrier protein] + NADP+ <=> 3-Oxodecanoyl-[acp] + NADPH (R04534, EC 1.1.1.100). Catalysed by 3-oxoacyl-[acyl-carrier protein] reductase: GFC28_1166, fabG, GFC28_1428, GFC28_3397.
15) (3R)-3-Hydroxydecanoyl-[acyl-carrier protein] => trans-Dec-2-enoyl-[acp]. (3R)-3-Hydroxydecanoyl-[acyl-carrier protein] <=> trans-Dec-2-enoyl-[acp] + H2O (R04535, EC 4.2.1.59). Catalysed by 3-hydroxyacyl-[acyl-carrier-protein] dehydratase: fabZ.
16) trans-Dec-2-enoyl-[acp] => Decanoyl-[acp]. Decanoyl-[acp] + NAD+ <=> trans-Dec-2-enoyl-[acp] + NADH + H+ (R04961, EC 1.3.1.9). Catalysed by enoyl-[acyl-carrier protein] reductase I: fabI. Alternatively: Decanoyl-[acp] + NADP+ <=> trans-Dec-2-enoyl-[acp] + NADPH + H+ (R04962, EC 1.3.1.10, 1.3.1.104). Catalysed by enoyl-[acyl-carrier protein] reductase I: fabI; enoyl-[acyl-carrier protein] reductase III: fabL.
17) Decanoyl-[acp] + Malonyl-[acyl-carrier protein] => 3-Oxododecanoyl-[acp]. Decanoyl-[acp] + Malonyl-[acyl-carrier protein] <=> 3-Oxododecanoyl-[acp] + CO2 + Acyl-carrier protein (R04963, EC 2.3.1.179). Catalysed by 3-oxoacyl-[acyl-carrier-protein] synthase II: fabF.
18) 3-Oxododecanoyl-[acp] => (3R)-3-Hydroxydodecanoyl-[acyl-carrier protein]. (3R)-3-Hydroxydodecanoyl-[acyl-carrier protein] + NADP+ <=> 3-Oxododecanoyl-[acp] + NADPH + H+ (R04964, EC 1.1.1.100). Catalysed by 3-oxoacyl-[acyl-carrier protein] reductase: GFC28_1166, fabG, GFC28_1428, GFC28_3397.
19) (3R)-3-Hydroxydodecanoyl-[acyl-carrier protein] => trans-Dodec-2-enoyl-[acp]. (3R)-3-Hydroxydodecanoyl-[acyl-carrier protein] <=> trans-Dodec-2-enoyl-[acp] + H2O (R04965, EC 4.2.1.59). Catalysed by 3-hydroxyacyl-[acyl-carrier-protein] dehydratase: fabZ.
20) trans-Dodec-2-enoyl-[acp] => Dodecanoyl-[acyl-carrier protein]. Dodecanoyl-[acyl-carrier protein] + NAD+ <=> trans-Dodec-2-enoyl-[acp] + NADH + H+ (R04724, EC 1.3.1.9). Catalysed by enoyl-[acyl-carrier protein] reductase I: fabI. Alternatively: Dodecanoyl-[acyl-carrier protein] + NADP+ <=> trans-Dodec-2-enoyl-[acp] + NADPH + H+ (R04725, EC 1.3.1.10, 1.3.1.104). Catalysed by enoyl-[acyl-carrier protein] reductase I: fabI; enoyl-[acyl-carrier protein] reductase III: fabL.
21) Dodecanoyl-[acyl-carrier protein] + Malonyl-[acyl-carrier protein] => 3-Oxotetradecanoyl-[acp]. Dodecanoyl-[acyl-carrier protein] + Malonyl-[acyl-carrier protein] <=> 3-Oxotetradecanoyl-[acp] + CO2 + Acyl-carrier protein (R04726, EC 2.3.1.179). Catalysed by 3-oxoacyl-[acyl-carrier-protein] synthase II: fabF.
22) 3-Oxotetradecanoyl-[acp] => (3R)-3-Hydroxytetradecanoyl-[acyl-carrier protein]. (3R)-3-Hydroxytetradecanoyl-[acyl-carrier protein] + NADP+ <=> 3-Oxotetradecanoyl-[acp] + NADPH + H+ (R04566, EC 1.1.1.100). Catalysed by 3-oxoacyl-[acyl-carrier protein] reductase: GFC28_1166, fabG, GFC28_1428, GFC28_3397.
23) (3R)-3-Hydroxytetradecanoyl-[acyl-carrier protein] => trans-Tetradec-2-enoyl-[acp]. (3R)-3-Hydroxytetradecanoyl-[acyl-carrier protein] <=> trans-Tetradec-2-enoyl-[acp] + H2O (R04568, EC 4.2.1.59). Catalysed by 3-hydroxyacyl-[acyl-carrier-protein] dehydratase: fabZ.
24) trans-Tetradec-2-enoyl-[acp] => Tetradecanoyl-[acp]. Tetradecanoyl-[acp] + NAD+ <=> trans-Tetradec-2-enoyl-[acp] + NADH + H+ (R04966, EC 1.3.1.9). Catalysed by enoyl-[acyl-carrier protein] reductase I: fabI. Alternatively: Tetradecanoyl-[acp] + NADP+ <=> trans-Tetradec-2-enoyl-[acp] + NADPH + H+ (R04967, EC 1.3.1.10, 1.3.1.104). Catalysed by enoyl-[acyl-carrier protein] reductase I: fabI; enoyl-[acyl-carrier protein] reductase III: fabL.
25) Tetradecanoyl-[acp] + Malonyl-[acyl-carrier protein] => 3-Oxohexadecanoyl-[acp]. Tetradecanoyl-[acp] + Malonyl-[acyl-carrier protein] <=> 3-Oxohexadecanoyl-[acp] + CO2 + Acyl-carrier protein (R04968, EC 2.3.1.179). Catalysed by 3-oxoacyl-[acyl-carrier-protein] synthase II: fabF.
26) 3-Oxohexadecanoyl-[acp] => (3R)-3-Hydroxypalmitoyl-[acyl-carrier protein]. (3R)-3-Hydroxypalmitoyl-[acyl-carrier protein] + NADP+ <=> 3-Oxohexadecanoyl-[acp] + NADPH + H+ (R04543, EC 1.1.1.100). Catalysed by 3-oxoacyl-[acyl-carrier protein] reductase: GFC28_1166, fabG, GFC28_1428, GFC28_3397.
27) (3R)-3-Hydroxypalmitoyl-[acyl-carrier protein] => trans-Hexadec-2-enoyl-[acp]. (3R)-3-Hydroxypalmitoyl-[acyl-carrier protein] <=> trans-Hexadec-2-enoyl-[acp] + H2O (R04544, EC 4.2.1.59). Catalysed by 3-hydroxyacyl-[acyl-carrier-protein] dehydratase: fabZ.
28) trans-Hexadec-2-enoyl-[acp] => Hexadecanoyl-[acp]. Hexadecanoyl-[acp] + NAD+ <=> trans-Hexadec-2-enoyl-[acp] + NADH + H+ (R04969, EC 1.3.1.9). Catalysed by enoyl-[acyl-carrier protein] reductase I: fabI. Alternatively: Hexadecanoyl-[acp] + NADP+ <=> trans-Hexadec-2-enoyl-[acp] + NADPH + H+ (R04970, EC 1.3.1.10, 1.3.1.104). Catalysed by enoyl-[acyl-carrier protein] reductase I: fabI; enoyl-[acyl-carrier protein] reductase III: fabL.

beta-Oxidation (module M00087, complete in this genome)
1) Palmitoyl-CoA => trans-Hexadec-2-enoyl-CoA. Palmitoyl-CoA + FAD <=> trans-Hexadec-2-enoyl-CoA + FADH2 (R01279, EC 1.3.8.7). Catalysed by acyl-CoA dehydrogenase: GFC28_1117.
2) trans-Hexadec-2-enoyl-CoA <=> (S)-3-Hydroxyhexadecanoyl-CoA. (S)-3-Hydroxyhexadecanoyl-CoA <=> trans-Hexadec-2-enoyl-CoA + H2O (R04738, EC 4.2.1.17). Catalysed by enoyl-CoA hydratase: GFC28_417; enoyl-CoA hydratase: GFC28_3458.
3) (S)-3-Hydroxyhexadecanoyl-CoA <=> 3-Oxopalmitoyl-CoA. (S)-3-Hydroxyhexadecanoyl-CoA + NAD+ <=> 3-Oxopalmitoyl-CoA + NADH + H+ (R04737, EC 1.1.1.35). Catalysed by 3-hydroxyacyl-CoA dehydrogenase: GFC28_3154.
4) 3-Oxopalmitoyl-CoA <=> Tetradecanoyl-CoA + Acetyl-CoA. Tetradecanoyl-CoA + Acetyl-CoA <=> CoA + 3-Oxopalmitoyl-CoA (R03991, EC 2.3.1.16). Catalysed by acetyl-CoA acyltransferase: GFC28_1113, GFC28_3155.
5) Tetradecanoyl-CoA => trans-Tetradec-2-enoyl-CoA. Tetradecanoyl-CoA + FAD <=> trans-Tetradec-2-enoyl-CoA + FADH2 (R03990, EC 1.3.8.7). Catalysed by acyl-CoA dehydrogenase: GFC28_1117.
6) trans-Tetradec-2-enoyl-CoA <=> (S)-3-Hydroxytetradecanoyl-CoA. (S)-3-Hydroxytetradecanoyl-CoA <=> trans-Tetradec-2-enoyl-CoA + H2O (R04740, EC 4.2.1.17). Catalysed by enoyl-CoA hydratase: GFC28_417; enoyl-CoA hydratase: GFC28_3458.
7) (S)-3-Hydroxytetradecanoyl-CoA <=> 3-Oxotetradecanoyl-CoA. (S)-3-Hydroxytetradecanoyl-CoA + NAD+ <=> 3-Oxotetradecanoyl-CoA + NADH (R04739, EC 1.1.1.35). Catalysed by 3-hydroxyacyl-CoA dehydrogenase: GFC28_3154.
8) 3-Oxotetradecanoyl-CoA <=> Lauroyl-CoA + Acetyl-CoA. Lauroyl-CoA + Acetyl-CoA <=> CoA + 3-Oxotetradecanoyl-CoA (R03858, EC 2.3.1.16). Catalysed by acetyl-CoA acyltransferase: GFC28_1113, GFC28_3155.
9) Lauroyl-CoA => 2-trans-Dodecenoyl-CoA. Lauroyl-CoA + FAD <=> 2-trans-Dodecenoyl-CoA + FADH2 (R03857, EC 1.3.8.7). Catalysed by acyl-CoA dehydrogenase: GFC28_1117.
10) 2-trans-Dodecenoyl-CoA <=> (S)-3-Hydroxydodecanoyl-CoA. (S)-3-Hydroxydodecanoyl-CoA <=> 2-trans-Dodecenoyl-CoA + H2O (R04170, EC 4.2.1.17). Catalysed by enoyl-CoA hydratase: GFC28_417; enoyl-CoA hydratase: GFC28_3458.
11) (S)-3-Hydroxydodecanoyl-CoA <=> 3-Oxododecanoyl-CoA. (S)-3-Hydroxydodecanoyl-CoA + NAD+ <=> 3-Oxododecanoyl-CoA + NADH + H+ (R04741, EC 1.1.1.35). Catalysed by 3-hydroxyacyl-CoA dehydrogenase: GFC28_3154.
12) 3-Oxododecanoyl-CoA <=> Decanoyl-CoA + Acetyl-CoA. Decanoyl-CoA + Acetyl-CoA <=> CoA + 3-Oxododecanoyl-CoA (R04742, EC 2.3.1.16). Catalysed by acetyl-CoA acyltransferase: GFC28_1113, GFC28_3155.
13) Decanoyl-CoA => trans-Dec-2-enoyl-CoA. Decanoyl-CoA + FAD <=> trans-Dec-2-enoyl-CoA + FADH2 (R04754, EC 1.3.8.7). Catalysed by acyl-CoA dehydrogenase: GFC28_1117.
14) trans-Dec-2-enoyl-CoA <=> (S)-Hydroxydecanoyl-CoA. (S)-Hydroxydecanoyl-CoA <=> trans-Dec-2-enoyl-CoA + H2O (R04744, EC 4.2.1.17). Catalysed by enoyl-CoA hydratase: GFC28_417; enoyl-CoA hydratase: GFC28_3458.
15) (S)-Hydroxydecanoyl-CoA <=> 3-Oxodecanoyl-CoA. (S)-Hydroxydecanoyl-CoA + NAD+ <=> 3-Oxodecanoyl-CoA + NADH + H+ (R04743, EC 1.1.1.35). Catalysed by 3-hydroxyacyl-CoA dehydrogenase: GFC28_3154.
16) 3-Oxodecanoyl-CoA <=> Octanoyl-CoA + Acetyl-CoA. Octanoyl-CoA + Acetyl-CoA <=> CoA + 3-Oxodecanoyl-CoA (R03778, EC 2.3.1.16). Catalysed by acetyl-CoA acyltransferase: GFC28_1113, GFC28_3155.
17) Octanoyl-CoA => trans-Oct-2-enoyl-CoA. Octanoyl-CoA + FAD <=> trans-Oct-2-enoyl-CoA + FADH2 (R03777, EC 1.3.8.7). Catalysed by acyl-CoA dehydrogenase: GFC28_1117.
18) trans-Oct-2-enoyl-CoA <=> (S)-3-Hydroxyoctanoyl-CoA. (S)-3-Hydroxyoctanoyl-CoA <=> trans-Oct-2-enoyl-CoA + H2O (R04746, EC 4.2.1.17). Catalysed by enoyl-CoA hydratase: GFC28_417; enoyl-CoA hydratase: GFC28_3458.
19) (S)-3-Hydroxyoctanoyl-CoA <=> 3-Oxooctanoyl-CoA. (S)-3-Hydroxyoctanoyl-CoA + NAD+ <=> 3-Oxooctanoyl-CoA + NADH + H+ (R04745, EC 1.1.1.35). Catalysed by 3-hydroxyacyl-CoA dehydrogenase: GFC28_3154.
20) 3-Oxooctanoyl-CoA <=> Hexanoyl-CoA + Acetyl-CoA. Hexanoyl-CoA + Acetyl-CoA <=> CoA + 3-Oxooctanoyl-CoA (R04747, EC 2.3.1.16). Catalysed by acetyl-CoA acyltransferase: GFC28_1113, GFC28_3155.
21) Hexanoyl-CoA => trans-Hex-2-enoyl-CoA. Hexanoyl-CoA + FAD <=> trans-Hex-2-enoyl-CoA + FADH2 (R04751, EC 1.3.8.1, 1.3.8.7). Catalysed by butyryl-CoA dehydrogenase: GFC28_2786; acyl-CoA dehydrogenase: GFC28_1117.
22) trans-Hex-2-enoyl-CoA <=> (S)-Hydroxyhexanoyl-CoA. (S)-Hydroxyhexanoyl-CoA <=> trans-Hex-2-enoyl-CoA + H2O (R04749, EC 4.2.1.17). Catalysed by enoyl-CoA hydratase: GFC28_417.
23) (S)-Hydroxyhexanoyl-CoA <=> 3-Oxohexanoyl-CoA. (S)-Hydroxyhexanoyl-CoA + NAD+ <=> 3-Oxohexanoyl-CoA + NADH + H+ (R04748, EC 1.1.1.35). Catalysed by 3-hydroxyacyl-CoA dehydrogenase: GFC28_3154.
24) 3-Oxohexanoyl-CoA <=> Butanoyl-CoA + Acetyl-CoA. Acetyl-CoA + Butanoyl-CoA <=> CoA + 3-Oxohexanoyl-CoA (R01177, EC 2.3.1.16, 2.3.1.9). Catalysed by acetyl-CoA C-acetyltransferase: GFC28_2783; acetyl-CoA acyltransferase: GFC28_1113, GFC28_3155.
25) Butanoyl-CoA <=> Crotonoyl-CoA. Butanoyl-CoA + FAD <=> FADH2 + Crotonoyl-CoA (R01175, EC 1.3.8.1, 1.3.8.7). Catalysed by butyryl-CoA dehydrogenase: GFC28_2786; acyl-CoA dehydrogenase: GFC28_1117.
26) Crotonoyl-CoA <=> (S)-3-Hydroxybutanoyl-CoA. (S)-3-Hydroxybutanoyl-CoA <=> Crotonoyl-CoA + H2O (R03026, EC 4.2.1.17). Catalysed by enoyl-CoA hydratase: GFC28_417; enoyl-CoA hydratase: GFC28_3458.
27) (S)-3-Hydroxybutanoyl-CoA <=> Acetoacetyl-CoA. (S)-3-Hydroxybutanoyl-CoA + NAD+ <=> Acetoacetyl-CoA + NADH + H+ (R01975, EC 1.1.1.35). Catalysed by 3-hydroxyacyl-CoA dehydrogenase: GFC28_3154.
28) Acetoacetyl-CoA <=> Acetyl-CoA. 2 Acetyl-CoA <=> CoA + Acetoacetyl-CoA (R00238, EC 2.3.1.16, 2.3.1.9). Catalysed by acetyl-CoA C-acetyltransferase: GFC28_2783; acetyl-CoA acyltransferase: GFC28_1113, GFC28_3155.

Fatty acid biosynthesis, initiation (module M00082, complete in this genome)
1) Acetyl-CoA => Malonyl-CoA. ATP + Acetyl-CoA + HCO3- <=> ADP + Orthophosphate + Malonyl-CoA (R00742, EC 6.4.1.2). Catalysed by acetyl-CoA carboxylase, biotin carboxylase subunit: accC (GFC28_3775), GFC28_619; acetyl-CoA carboxylase carboxyl transferase subunit alpha: accA (GFC28_3410); acetyl-CoA carboxylase carboxyl transferase subunit beta: accD (GFC28_3409); acetyl-CoA carboxylase biotin carboxyl carrier protein: accB (GFC28_3774), yngHB (GFC28_620).
2) Malonyl-CoA => Malonyl-[acyl-carrier protein]. Malonyl-CoA + Acyl-carrier protein <=> CoA + Malonyl-[acyl-carrier protein] (R01626, EC 2.3.1.39). Catalysed by [acyl-carrier-protein] S-malonyltransferase: fabD (GFC28_1268).
3) From the substrate of step 1: Acetyl-CoA => Acetyl-[acyl-carrier protein]. Reaction R01624. No gene is listed for this step.
4) Acetyl-[acyl-carrier protein] + Malonyl-[acyl-carrier protein] => Acetoacetyl-[acp]. Reaction R04355 (fabF), as in step 1 of module M00083.
  Alternative to steps 3-4: Acetyl-CoA + Malonyl-[acyl-carrier protein] => Acetoacetyl-[acp]. Acetyl-CoA + Malonyl-[acyl-carrier protein] <=> Acetoacetyl-[acp] + CoA + CO2 (R10707, EC 2.3.1.180). Catalysed by 3-oxoacyl-[acyl-carrier-protein] synthase III: fabH (GFC28_1810).

Further reactions
  Hexadecanoic acid => Palmitoyl-CoA. ATP + Hexadecanoic acid + CoA <=> AMP + Palmitoyl-CoA + Diphosphate (R01280, EC 6.2.1.3). Catalysed by long-chain-fatty-acid---CoA ligase: GFC28_1886, GFC28_3456.
  Hexadecanoyl-[acp] => 3-Oxostearoyl-[acp]. Hexadecanoyl-[acp] + Malonyl-[acyl-carrier protein] <=> 3-Oxostearoyl-[acp] + Acyl-carrier protein + CO2 (R07762, EC 2.3.1.179). Catalysed by 3-oxoacyl-[acyl-carrier-protein] synthase II: fabF.
  3-Oxostearoyl-[acp] => (3R)-3-Hydroxyoctadecanoyl-[acyl-carrier protein]. 3-Oxostearoyl-[acp] + NADPH + H+ <=> (3R)-3-Hydroxyoctadecanoyl-[acyl-carrier protein] + NADP+ (R07763, EC 1.1.1.100). Catalysed by 3-oxoacyl-[acyl-carrier protein] reductase: GFC28_1166, fabG, GFC28_1428, GFC28_3397.
  (3R)-3-Hydroxyoctadecanoyl-[acyl-carrier protein] => (2E)-Octadecenoyl-[acp]. (3R)-3-Hydroxyoctadecanoyl-[acyl-carrier protein] <=> (2E)-Octadecenoyl-[acp] + H2O (R07764, EC 2.3.1.-, 4.2.1.-). Catalysed by 3-hydroxyacyl-[acyl-carrier-protein] dehydratase: fabZ.
  (2E)-Octadecenoyl-[acp] => Octadecanoyl-[acyl-carrier protein]. (2E)-Octadecenoyl-[acp] + NADH + H+ <=> Octadecanoyl-[acyl-carrier protein] + NAD+ (R07765, EC 1.3.1.9). Catalysed by enoyl-[acyl-carrier protein] reductase I: fabI.

Modules complete in this genome
  beta-Oxidation, acyl-CoA synthesis (M00086)
  Fatty acid biosynthesis, initiation (M00082)
  Fatty acid biosynthesis, elongation (M00083)
  beta-Oxidation (M00087)
